AGORA2 Salmonella enterica subsp enterica serovar Agona str 56 O 08: Geraniol degradation
Organism: Salmonella enterica subsp enterica serovar Agona str 56 O 08
4 reactions and 9 genes.

reaction | equation | compartment | EC | gene rule | PMID
GDPDPL: geranyl-diphosphate diphosphate-lyase [(3R)-linalool-forming] | Geranyl diphosphate + H2O <=> (3R)-Linalool + Diphosphate | cytosol | - | SA56_RS19725 or WP_000424187.1 | -
GRNLOR: geranial:NAD+ oxidoreductase | H2O + NAD+ + trans-Citral <=> Geranic acid + 2 H+ + NADH | cytosol | - | SA56_RS13210 or WP_001289141.1 or WP_000799940.1 | -
HMHOR: 3-hydroxy-5-methylhex-4-enoyl-CoA:NAD+ oxidoreductase | 3-Hydroxy-5-methylhex-4-enoyl-CoA + NAD+ <=> 5-Methyl-3-oxo-4-hexenoyl-CoA + H+ + NADH | cytosol | - | SA56_RS24735 or SA56_RS07575 | -
HMPGCOAAL: 3-hydroxy-3-(4-methylpent-3-en-1-yl)glutaryl-CoA acetate-lyase | 3-Hydroxy-3-(4-methylpent-3-en-1-yl)glutaryl-CoA <=> 7-Methyl-3-oxo-6-octenoyl-CoA + Acetate | cytosol | - | WP_001029668.1 or SA56_RS13455 | -